GCF_964063395.1_Pediococcus_parvulus_F2-sp2-RGJ_protein_gapfilled_noO2_appliedMedium (Shinzen31/models_gapfilled): Glycerolipid metabolism
Organism: an organism or community that the file does not name
3 reactions and 4 genes.
The model file names no subsystems; reactions are grouped by the subsystem or pathway that their identifiers have in BiGG, VMH, KEGG or MetaCyc, so a group may be only a fragment of its pathway.

1. ATP:1,2-diacylglycerol 3-phosphotransferase (rxn06139_c0), EC 2.7.1.107
   ATP + 1,2-Diacyl-sn-glycerol ⇌ 1,2-diacyl-sn-glycerol 3-phosphate + ADP + H+  (cytosol)

2. ATP:glycerol 3-phosphotransferase (rxn00615_c0), EC 2.7.1.30
   ATP + Glycerol → ADP + H+ + Glycerol-3-phosphate  (cytosol)
   Genes: WP_367364989.1

3. Glycerol:NAD+ oxidoreductase (rxn00763_c0), EC 1.1.1.-, 1.1.1.1, 1.1.1.21
   NAD + Glycerol ⇌ NADH + H+ + D-Glyceraldehyde  (cytosol)
   Genes: WP_260274718.1 or WP_367365218.1 or WP_260266890.1